Biosynthesis of nucleotide sugars - Carnobacterium antarcticum
KEGG pathway carc01250
Organism: Carnobacterium antarcticum (Prokaryotes > Bacteria > Bacilli > Carnobacterium)
Derived from the reference map by orthology, which does not show that the pathway is active here.
Class: Pathway map

UDP-MurNAc biosynthesis, Fru-6P => UDP-MurNAc (module M00995, complete in this genome)
Step 1: D-Fructose 6-phosphate => D-Glucosamine 6-phosphate. L-Glutamine + D-Fructose 6-phosphate <=> L-Glutamate + D-Glucosamine 6-phosphate (R00768, EC 2.6.1.16). Catalysed by glutamine---fructose-6-phosphate transaminase (isomerizing): NY10_2075.
Step 2: D-Glucosamine 6-phosphate => alpha-D-Glucosamine 1-phosphate. alpha-D-Glucosamine 1-phosphate <=> D-Glucosamine 6-phosphate (R02060, EC 5.4.2.10). Catalysed by phosphoglucosamine mutase: NY10_2027.
Step 3: alpha-D-Glucosamine 1-phosphate => N-Acetyl-alpha-D-glucosamine 1-phosphate. Acetyl-CoA + alpha-D-Glucosamine 1-phosphate <=> CoA + N-Acetyl-alpha-D-glucosamine 1-phosphate (R05332, EC 2.3.1.157). Catalysed by bifunctional UDP-N-acetylglucosamine pyrophosphorylase / glucosamine-1-phosphate N-acetyltransferase: NY10_1853.
Step 4: N-Acetyl-alpha-D-glucosamine 1-phosphate => UDP-N-acetyl-alpha-D-glucosamine. UTP + N-Acetyl-alpha-D-glucosamine 1-phosphate <=> Diphosphate + UDP-N-acetyl-alpha-D-glucosamine (R00416, EC 2.7.7.23). Catalysed by bifunctional UDP-N-acetylglucosamine pyrophosphorylase / glucosamine-1-phosphate N-acetyltransferase: NY10_1853.
Step 5: UDP-N-acetyl-alpha-D-glucosamine => UDP-N-acetyl-3-(1-carboxyvinyl)-D-glucosamine. Phosphoenolpyruvate + UDP-N-acetyl-alpha-D-glucosamine <=> UDP-N-acetyl-3-(1-carboxyvinyl)-D-glucosamine + Orthophosphate (R00660, EC 2.5.1.7). Catalysed by UDP-N-acetylglucosamine 1-carboxyvinyltransferase: NY10_1076, NY10_2002.
Step 6: UDP-N-acetyl-3-(1-carboxyvinyl)-D-glucosamine => UDP-N-acetylmuramate. UDP-N-acetylmuramate + NAD+ <=> UDP-N-acetyl-3-(1-carboxyvinyl)-D-glucosamine + NADH + H+ (R03191, EC 1.3.1.98). Catalysed by UDP-N-acetylmuramate dehydrogenase: NY10_1293. Alternatively: UDP-N-acetylmuramate + NADP+ <=> UDP-N-acetyl-3-(1-carboxyvinyl)-D-glucosamine + NADPH + H+ (R03192, EC 1.3.1.98). Catalysed by UDP-N-acetylmuramate dehydrogenase: NY10_1293.

UDP-L-FucNAc biosynthesis, UDP-GlcNAc => UDP-L-FucNAc (module M00923, complete in this genome)
Step 1: UDP-N-acetyl-alpha-D-glucosamine => UDP-2-acetamido-2,6-dideoxy-beta-L-arabino-hexos-4-ulose. UDP-N-acetyl-alpha-D-glucosamine <=> UDP-2-acetamido-2,6-dideoxy-beta-L-arabino-hexos-4-ulose + H2O (R09697, EC 4.2.1.115). Catalysed by UDP-N-acetylglucosamine 4,6-dehydratase: NY10_928.
Step 2: UDP-2-acetamido-2,6-dideoxy-beta-L-arabino-hexos-4-ulose <=> UDP-2-acetamido-2,6-dideoxy-beta-L-lyxo-4-hexulose (R12553, EC 1.1.1.367). Catalysed by UDP-2-acetamido-2,6-beta-L-arabino-hexul-4-ose reductase: NY10_927.
Step 3: UDP-2-acetamido-2,6-dideoxy-beta-L-lyxo-4-hexulose => UDP-2-acetamido-2,6-dideoxy-beta-L-talose. UDP-2-acetamido-2,6-dideoxy-beta-L-lyxo-4-hexulose + NADPH + H+ <=> UDP-2-acetamido-2,6-dideoxy-beta-L-talose + NADP+ (R12552, EC 1.1.1.367). Catalysed by UDP-2-acetamido-2,6-beta-L-arabino-hexul-4-ose reductase: NY10_927.
Step 4: UDP-2-acetamido-2,6-dideoxy-beta-L-talose <=> UDP-N-acetyl-beta-L-fucosamine (R10676, EC 5.1.3.28). Catalysed by UDP-N-acetyl-L-fucosamine synthase: NY10_926.

UDP-Glc biosynthesis, Glc => UDP-Glc (module M00549, complete in this genome)
Step 1: alpha-D-Glucose => alpha-D-Glucose 6-phosphate. ATP + alpha-D-Glucose <=> ADP + alpha-D-Glucose 6-phosphate (R01786, EC 2.7.1.2). Catalysed by glucokinase: NY10_685.
Step 2: alpha-D-Glucose 6-phosphate => D-Glucose 1-phosphate. D-Glucose 1-phosphate <=> alpha-D-Glucose 6-phosphate (R00959, EC 5.4.2.2). Catalysed by phosphoglucomutase: NY10_2157.
Step 3: D-Glucose 1-phosphate => UDP-glucose. UTP + D-Glucose 1-phosphate <=> Diphosphate + UDP-glucose (R00289, EC 2.7.7.9). Catalysed by UTP--glucose-1-phosphate uridylyltransferase: NY10_2154, NY10_936.

CMP-Leg5Ac7Ac biosynthesis, UDP-BacNAc4NAc => CMP-Leg5Ac7Ac (module M01011, complete in this genome)
Step 1: UDP-N,N'-diacetylbacillosamine => 2,4-Diacetamido-2,4,6-trideoxy-D-mannopyranose. UDP-N,N'-diacetylbacillosamine + H2O <=> UDP + 2,4-Diacetamido-2,4,6-trideoxy-D-mannopyranose (R10187, EC 3.2.1.184). Catalysed by GDP/UDP-N,N'-diacetylbacillosamine 2-epimerase (hydrolysing): NY10_959.
Step 2: 2,4-Diacetamido-2,4,6-trideoxy-D-mannopyranose => N,N'-Diacetyllegionaminate. 2,4-Diacetamido-2,4,6-trideoxy-D-mannopyranose + Phosphoenolpyruvate + H2O <=> N,N'-Diacetyllegionaminate + Orthophosphate (R10304, EC 2.5.1.101). Catalysed by N,N'-diacetyllegionaminate synthase: NY10_960.
Step 3: N,N'-Diacetyllegionaminate => CMP-N,N'-diacetyllegionaminate. CTP + N,N'-Diacetyllegionaminate <=> CMP-N,N'-diacetyllegionaminate + Diphosphate (R10182, EC 2.7.7.82). Catalysed by CMP-N,N'-diacetyllegionaminic acid synthase: NY10_945.

UDP-Gal biosynthesis, Gal => UDP-Gal (module M00554, complete in this genome)
Step 1: alpha-D-Galactose => alpha-D-Galactose 1-phosphate. ATP + alpha-D-Galactose <=> ADP + alpha-D-Galactose 1-phosphate (R01092, EC 2.7.1.6). Catalysed by galactokinase: NY10_2086.
Step 2: alpha-D-Galactose 1-phosphate => UDP-alpha-D-galactose. UDP-glucose + alpha-D-Galactose 1-phosphate <=> D-Glucose 1-phosphate + UDP-alpha-D-galactose (R00955, EC 2.7.7.12). Catalysed by UDPglucose--hexose-1-phosphate uridylyltransferase: NY10_2088.

Further reactions
* UDP-N-acetyl-alpha-D-glucosamine => UDP-2-acetamido-4-dehydro-2,6-dideoxyglucose. UDP-N-acetyl-alpha-D-glucosamine <=> UDP-2-acetamido-4-dehydro-2,6-dideoxyglucose + H2O (R10266, EC 4.2.1.135). Catalysed by UDP-N-acetylglucosamine 4,6-dehydratase: NY10_772, NY10_932.
* D-Fructose 6-phosphate <=> D-Mannose 6-phosphate. D-Mannose 6-phosphate <=> D-Fructose 6-phosphate (R00772, EC 5.3.1.8). Catalysed by mannose-6-phosphate isomerase: NY10_1095.
* GDP-4-dehydro-6-deoxy-D-mannose => GDP-4-amino-4,6-dideoxy-alpha-D-mannose. GDP-4-amino-4,6-dideoxy-alpha-D-mannose + 2-Oxoglutarate <=> GDP-4-dehydro-6-deoxy-D-mannose + L-Glutamate (R10460, EC 2.6.1.102). Catalysed by perosamine synthetase: NY10_963.
* UDP-N-acetyl-alpha-D-glucosamine <=> UDP-N-acetyl-D-mannosamine (R00420, EC 5.1.3.14). Catalysed by UDP-N-acetylglucosamine 2-epimerase (non-hydrolysing): NY10_967.
* UDP-glucose <=> UDP-alpha-D-galactose (R00291, EC 5.1.3.2). Catalysed by UDP-glucose 4-epimerase: NY10_2087, NY10_937.
* D-Glucose 1-phosphate => ADP-glucose. ATP + D-Glucose 1-phosphate <=> Diphosphate + ADP-glucose (R00948, EC 2.7.7.27). Catalysed by glucose-1-phosphate adenylyltransferase: NY10_1130, NY10_1131.
* alpha-D-Glucose 6-phosphate <=> D-Fructose 6-phosphate (R13199, EC 5.3.1.9). Catalysed by glucose-6-phosphate isomerase: NY10_2269.
* D-Fructose => D-Fructose 6-phosphate. ATP + D-Fructose <=> ADP + D-Fructose 6-phosphate (R00760, EC 2.7.1.4). Catalysed by fructokinase: NY10_2265.

Modules complete in this genome
* UDP-Glc biosynthesis, Glc => UDP-Glc (M00549)
* UDP-Gal biosynthesis, Gal => UDP-Gal (M00554)
* UDP-L-FucNAc biosynthesis, UDP-GlcNAc => UDP-L-FucNAc (M00923)
* UDP-GlcNAc biosynthesis, prokaryotes, Fru-6P => UDP-GlcNAc (M00909)
* UDP-MurNAc biosynthesis, Fru-6P => UDP-MurNAc (M00995)
* CMP-Leg5Ac7Ac biosynthesis, UDP-BacNAc4NAc => CMP-Leg5Ac7Ac (M01011)
